EMBL GEMs Achromobacter xylosoxidans NCTC10807: Aromatic Compound degradation
Organism: Achromobacter xylosoxidans NCTC10807
4 reactions and 1 gene.
The model file names no subsystems; reactions are grouped by the subsystem or pathway that their identifiers have in BiGG, VMH, KEGG or MetaCyc, so a group may be only a fragment of its pathway.

1. Benzoate CoA ligase (BCOALIG), EC 6.2.1.25
   ATP + Coenzyme A + 4 H+ + Benzoate → AMP + Diphosphate + Benzoyl-CoA  (cytosol)
   Genes: WP_024070125.1

2. Benzoylsuccinyl-CoA thiolase (BSCT)
   Coenzyme A + 4 H+ + O-Succinylbenzoyl-CoA ⇌ Succinyl-CoA + Benzoyl-CoA  (cytosol)

3. Succinyl:4-hydroxybenzoate CoA transferase (SUCBZT2)
   4-Hydroxybenzoate + Succinyl-CoA ⇌ Succinate + 4 hydroxybenoyl CoA  (cytosol)

4. 4-hydroxybenzoate--coenzyme A ligase (BCOALIG2), EC 6.2.1.27
   4-Hydroxybenzoate + ATP + Coenzyme A → AMP + Diphosphate + 4 hydroxybenoyl CoA  (cytosol)
   Genes: WP_024070125.1